The Consensus Genome-Scale Metabolic Model of Yeast (SysBioChalmers/overflow): Alanine, aspartate and glutamate metabolism
Organism: Saccharomyces cerevisiae S288C
33 reactions and 26 genes.

- 11.9324 prot_P07275 [cytoplasm] + 1-pyrroline-5-carboxylate [mitochondrion] + 2 H2O [mitochondrion] + NAD [mitochondrion] => H+ [mitochondrion] + L-glutamate [mitochondrion] + NADH [mitochondrion]. 1-pyrroline-5-carboxylate dehydrogenase (EC 1.2.1.88), encoded by PUT2. PMID 387737. rxnDirection curated (PR #227)
- 0.0214739 prot_Q01802 [cytoplasm] + L-glutamate [mitochondrion] + oxaloacetate [mitochondrion] => 2-oxoglutarate [mitochondrion] + L-aspartate [mitochondrion]. aspartate transaminase (EC 2.6.1.1), encoded by AAT1. PMID 1482685. No significant mitochondrial flux Closed in the default model.
- 3.02965 prot_P52893 [cytoplasm] + 2-oxoglutarate [mitochondrion] + L-alanine [mitochondrion] => L-glutamate [mitochondrion] + pyruvate [mitochondrion]. L-alanine transaminase (EC 2.6.1.2), encoded by ALT1.
- 2.13548 prot_P52893 [cytoplasm] + L-glutamate [mitochondrion] + pyruvate [mitochondrion] => 2-oxoglutarate [mitochondrion] + L-alanine [mitochondrion]. L-alanine transaminase (reversible) (EC 2.6.1.2), encoded by ALT1.
- 0.00187841 prot_P0CZ17 [cytoplasm] + H2O [extracellular] + L-asparagine [extracellular] => ammonium [extracellular] + L-aspartate [extracellular]. L-asparaginase (EC 3.5.1.1), encoded by ASP3-1. PMID 3042786.
- 0.00187841 prot_P0CX77 [cytoplasm] + H2O [extracellular] + L-asparagine [extracellular] => ammonium [extracellular] + L-aspartate [extracellular]. L-asparaginase (EC 3.5.1.1), encoded by ASP3-2. PMID 3042786.
- 0.00187841 prot_P0CX78 [cytoplasm] + H2O [extracellular] + L-asparagine [extracellular] => ammonium [extracellular] + L-aspartate [extracellular]. L-asparaginase (EC 3.5.1.1), encoded by ASP3-3. PMID 3042786.
- 0.00187841 prot_P0CX79 [cytoplasm] + H2O [extracellular] + L-asparagine [extracellular] => ammonium [extracellular] + L-aspartate [extracellular]. L-asparaginase (EC 3.5.1.1), encoded by ASP3-4. PMID 3042786.
- 0.310279 prot_P17649 + 2-oxoglutarate + gamma-aminobutyrate => L-glutamate + succinic semialdehyde in the cytoplasm. 4-aminobutyrate transaminase (EC 2.6.1.19), encoded by UGA1. PMID 10590462.
- 0.0190954 prot_P23542 + L-glutamate + oxaloacetate => 2-oxoglutarate + L-aspartate in the cytoplasm. aspartate transaminase (reversible) (EC 2.6.1.1), encoded by AAT2. PMID 1859361.
- 0.0241394 prot_P23542 + 2-oxoglutarate + L-aspartate => L-glutamate + oxaloacetate in the cytoplasm. aspartate transaminase (EC 2.6.1.1), encoded by AAT2. PMID 1859361.
- 0.309324 prot_Q04792 + H+ + L-glutamate => CO2 + gamma-aminobutyrate in the cytoplasm. glutamate decarboxylase (EC 4.1.1.15), encoded by GAD1. PMID 11031268.
- 1.43903 prot_P33327 + H2O + L-glutamate + NAD => 2-oxoglutarate + ammonium + H+ + NADH in the cytoplasm. glutamate dehydrogenase (NAD) (EC 1.4.1.2), encoded by GDH2. PMID 14554197.
- 0.000481162 prot_P39708 + 2-oxoglutarate + ammonium + H+ + NADPH => H2O + L-glutamate + NADP(+) in the cytoplasm. glutamate dehydrogenase (NADP) (EC 1.4.1.4), encoded by GDH3.
- 0.220145 prot_P32288 + ammonium + ATP + L-glutamate => ADP + H+ + L-glutamine + phosphate in the cytoplasm. glutamine synthetase (EC 6.3.1.2), encoded by GLN1. PMID 9611819.
- 2.95107 prot_P49090 + ATP + H2O + L-aspartate + L-glutamine => AMP + diphosphate + H+ + L-asparagine + L-glutamate in the cytoplasm. asparagine synthase (glutamine-hydrolysing) (EC 6.3.5.4), encoded by ASN2. PMID 9881155.
- 0.0020099 prot_P38986 + H2O + L-asparagine => ammonium + L-aspartate in the cytoplasm. L-asparaginase (EC 3.5.1.1), encoded by ASP1. PMID 8026756.
- 2.94545 prot_P49089 + ATP + H2O + L-aspartate + L-glutamine => AMP + diphosphate + H+ + L-asparagine + L-glutamate in the cytoplasm. asparagine synthase (glutamine-hydrolysing) (EC 6.3.5.4), encoded by ASN1. PMID 9881155.
- 1.82517 prot_P52892 + L-glutamate + pyruvate => 2-oxoglutarate + L-alanine in the cytoplasm. L-Alanine:2-oxoglutarate aminotransferase (reversible) (EC 2.6.1.2), encoded by ALT2. added after new annotation (PR #142)
- 0.000480609 prot_P07262 + 2-oxoglutarate + ammonium + H+ + NADPH => H2O + L-glutamate + NADP(+) in the cytoplasm. glutamate dehydrogenase (NADP) (EC 1.4.1.4), encoded by GDH1.
- 0.66604 prot_P38067 + H2O + NADP(+) + succinic semialdehyde => 2 H+ + NADPH + succinate in the cytoplasm. succinate-semialdehyde dehydrogenase (NADP) (EC 1.2.1.16), encoded by UGA2. PMID 11031268.
- 0.944849 prot_Q12680 + 2-oxoglutarate + H+ + L-glutamine + NADH => 2 L-glutamate + NAD in the cytoplasm. glutamate synthase (NADH2) (EC 1.4.1.14), encoded by GLT1. PMID 9657994.
- 2.5894 prot_P52892 + 2-oxoglutarate + L-alanine => L-glutamate + pyruvate in the cytoplasm. L-Alanine:2-oxoglutarate aminotransferase (EC 2.6.1.2), encoded by ALT2. added after new annotation (PR #142)
- 0.0672222 prot_P49954 + 2-oxoglutarate + ammonium => H2O + 2-Oxoglutaramate in the cytoplasm. Monoamide of a dicarboxylic acid amidohydrolase (reversible) (EC 3.5.1.3), encoded by NIT3. added after new annotation (PR #142)
- 0.516651 prot_P49954 + H2O + 2-Oxoglutaramate => 2-oxoglutarate + ammonium in the cytoplasm. Monoamide of a dicarboxylic acid amidohydrolase (EC 3.5.1.3), encoded by NIT3. added after new annotation (PR #142)
- 0.0888613 prot_P43567 + glyoxylate + L-alanine => L-glycine + pyruvate in the cytoplasm. alanine glyoxylate aminotransferase (EC 2.6.1.44), encoded by AGX1.
- 0.00111716 prot_P43544 + H2O + L-glutamine => ammonium + L-glutamate in the cytoplasm. glutaminase, encoded by SNO3. PMID 3309138.
- 0.00112053 prot_P53823 + H2O + L-glutamine => ammonium + L-glutamate in the cytoplasm. glutaminase, encoded by SNO2. PMID 3309138.
- 0.626346 prot_P14742 + D-fructose 6-phosphate + L-glutamine => alpha-D-glucosamine 6-phosphate + L-glutamate in the cytoplasm. glutamine-fructose-6-phosphate transaminase (EC 2.6.1.16), encoded by GFA1. PMID 2656689. alternative MetaNetX ID MNXR124393 (PR #220)
- 0.414281 prot_P36007 + ammonium + oxaloacetate => Threo-3-hydroxy-L-aspartate in the cytoplasm. threo-3-hydroxy-L-aspartate ammonia-lyase (reversible) (EC 4.3.1.16), encoded by SRY1. added after new annotation (PR #142)
- 0.414281 prot_P36007 + Threo-3-hydroxy-L-aspartate => ammonium + oxaloacetate in the cytoplasm. threo-3-hydroxy-L-aspartate ammonia-lyase (EC 4.3.1.16), encoded by SRY1. added after new annotation (PR #142)
- 0.0241394 prot_P23542 [cytoplasm] + 2-oxoglutarate [peroxisome] + L-aspartate [peroxisome] => L-glutamate [peroxisome] + oxaloacetate [peroxisome]. aspartate transaminase (EC 2.6.1.1), encoded by AAT2. PMID 9288922.
- 0.0190954 prot_P23542 [cytoplasm] + L-glutamate [peroxisome] + oxaloacetate [peroxisome] => 2-oxoglutarate [peroxisome] + L-aspartate [peroxisome]. aspartate transaminase (reversible) (EC 2.6.1.1), encoded by AAT2. PMID 9288922.